# Biosynthesis of cofactors - Amycolatopsis methanolica (part 1 of 2)
KEGG pathway amq01240
Organism: Amycolatopsis methanolica (Prokaryotes > Bacteria > Actinomycetota > Amycolatopsis)
Derived from the reference map by orthology, which does not show that the pathway is active here.
Class: Pathway map

Cobalamin biosynthesis, cobyrinate a,c-diamide => cobalamin (module M00122, complete in this genome)
1. Cob(II)yrinate a,c diamide => Adenosyl cobyrinate a,c diamide. 2 ATP + 2 Cob(II)yrinate a,c diamide + [Reduced NADPH---hemoprotein reductase] <=> 2 Triphosphate + 2 Adenosyl cobyrinate a,c diamide + [Oxidized NADPH---hemoprotein reductase] (R12184, EC 2.5.1.17). Catalysed by cob(I)alamin adenosyltransferase: AMETH_1361; cob(I)alamin adenosyltransferase: cobO (AMETH_5456).
2. Adenosyl cobyrinate a,c diamide => Adenosyl cobyrinate hexaamide. Adenosyl cobyrinate a,c diamide + 4 L-Glutamine + 4 ATP + 4 H2O <=> Adenosyl cobyrinate hexaamide + 4 L-Glutamate + 4 Orthophosphate + 4 ADP (R05225, EC 6.3.5.10). Catalysed by adenosylcobyric acid synthase: cobQ (AMETH_5447).
3. Adenosyl cobyrinate hexaamide => Adenosyl cobinamide. ATP + Adenosyl cobyrinate hexaamide + (R)-1-Aminopropan-2-ol <=> ADP + Orthophosphate + Adenosyl cobinamide (R07302, EC 6.3.1.10). Catalysed by adenosylcobinamide-phosphate synthase: cobD (AMETH_1051), cobD (AMETH_5448).
4. Adenosyl cobinamide => Adenosyl cobinamide phosphate. Adenosyl cobinamide + ATP <=> Adenosyl cobinamide phosphate + ADP (R05221, EC 2.7.1.156). Catalysed by adenosylcobinamide kinase / adenosylcobinamide-phosphate guanylyltransferase: cobU (AMETH_5449). Alternatively: Adenosyl cobinamide + GTP <=> Adenosyl cobinamide phosphate + GDP (R06558, EC 2.7.1.156). Catalysed by adenosylcobinamide kinase / adenosylcobinamide-phosphate guanylyltransferase: cobU.
Alternative to steps 3-4: Adenosyl cobyrinate hexaamide => Adenosyl cobinamide phosphate. Adenosyl cobyrinate hexaamide + D-1-Aminopropan-2-ol O-phosphate + ATP <=> Adenosyl cobinamide phosphate + ADP + Orthophosphate (R06529, EC 6.3.1.10). Catalysed by adenosylcobinamide-phosphate synthase: cobD.
5. Adenosyl cobinamide phosphate => Adenosine-GDP-cobinamide. Adenosyl cobinamide phosphate + GTP <=> Adenosine-GDP-cobinamide + Diphosphate (R05222, EC 2.7.7.62). Catalysed by adenosylcobinamide kinase / adenosylcobinamide-phosphate guanylyltransferase: cobU.
6. New starting compound: Dimethylbenzimidazole => N1-(5-Phospho-alpha-D-ribosyl)-5,6-dimethylbenzimidazole. Nicotinate D-ribonucleotide + Dimethylbenzimidazole <=> Nicotinate + N1-(5-Phospho-alpha-D-ribosyl)-5,6-dimethylbenzimidazole + H+ (R04148, EC 2.4.2.21). Catalysed by nicotinate-nucleotide--dimethylbenzimidazole phosphoribosyltransferase: cobU (AMETH_5137), cobT (AMETH_5450).
7. N1-(5-Phospho-alpha-D-ribosyl)-5,6-dimethylbenzimidazole => alpha-Ribazole. N1-(5-Phospho-alpha-D-ribosyl)-5,6-dimethylbenzimidazole + H2O <=> alpha-Ribazole + Orthophosphate (R04594, EC 3.1.3.73). Catalysed by ribonuclease H / adenosylcobalamin/alpha-ribazole phosphatase: AMETH_1057.
8. Adenosine-GDP-cobinamide + alpha-Ribazole => Cobamide coenzyme. Cobamide coenzyme + GMP <=> Adenosine-GDP-cobinamide + alpha-Ribazole (R05223, EC 2.7.8.26). Catalysed by adenosylcobinamide-GDP ribazoletransferase: cobS (AMETH_5451).

Heme biosynthesis, bacteria, glutamyl-tRNA => coproporphyrin III => heme (module M00926, complete in this genome)
1. L-Glutamyl-tRNA(Glu) => (S)-4-Amino-5-oxopentanoate. L-Glutamyl-tRNA(Glu) + NADPH + H+ <=> (S)-4-Amino-5-oxopentanoate + tRNA(Glu) + NADP+ (R04109, EC 1.2.1.70). Catalysed by glutamyl-tRNA reductase: hemA (AMETH_0449).
2. (S)-4-Amino-5-oxopentanoate => 5-Aminolevulinate. 5-Aminolevulinate <=> (S)-4-Amino-5-oxopentanoate (R02272, EC 5.4.3.8). Catalysed by glutamate-1-semialdehyde 2,1-aminomutase: hemL (AMETH_0456), hemL (AMETH_0515), hemL (AMETH_3863).
3. 5-Aminolevulinate => Porphobilinogen. 2 5-Aminolevulinate <=> Porphobilinogen + 2 H2O (R00036, EC 4.2.1.24). Catalysed by porphobilinogen synthase: hemB (AMETH_0452).
4. Porphobilinogen => Hydroxymethylbilane. 4 Porphobilinogen + H2O <=> Hydroxymethylbilane + 4 Ammonia (R00084, EC 2.5.1.61). Catalysed by hydroxymethylbilane synthase: hemC (AMETH_0450).
5. Hydroxymethylbilane => Uroporphyrinogen III. Hydroxymethylbilane <=> Uroporphyrinogen III + H2O (R03165, EC 4.2.1.75). Catalysed by uroporphyrinogen-III synthase: hemD (AMETH_1014), hemD (AMETH_1022); uroporphyrinogen III methyltransferase / synthase: hemD (AMETH_0451).
6. Uroporphyrinogen III => Coproporphyrinogen III. Uroporphyrinogen III <=> Coproporphyrinogen III + 4 CO2 (R03197, EC 4.1.1.37). Catalysed by uroporphyrinogen decarboxylase: hemE (AMETH_4745).
7. Coproporphyrinogen III => Coproporphyrin III. Coproporphyrinogen III + 3 Oxygen <=> Coproporphyrin III + 3 Hydrogen peroxide (R04178, EC 1.3.3.15). Catalysed by protoporphyrinogen/coproporphyrinogen III oxidase: hemY (AMETH_4744).
8. Coproporphyrin III => Fe-coproporphyrin III. Fe-coproporphyrin III + 2 H+ <=> Coproporphyrin III + Fe2+ (R11329, EC 4.99.1.9). Catalysed by protoporphyrin/coproporphyrin ferrochelatase: hemH (AMETH_3040).
9. Fe-coproporphyrin III => Heme. Fe-coproporphyrin III + 2 Hydrogen peroxide <=> Heme + 2 CO2 + 4 H2O (R11522, EC 1.3.98.5). Catalysed by hydrogen peroxide-dependent heme synthase: AMETH_4743.

Siroheme biosynthesis, glutamyl-tRNA => siroheme (module M00846, complete in this genome)
1. L-Glutamyl-tRNA(Glu) => (S)-4-Amino-5-oxopentanoate. Reaction R04109 (hemA), as in step 1 of module M00926.
2. (S)-4-Amino-5-oxopentanoate => 5-Aminolevulinate. Reaction R02272 (hemL), as in step 2 of module M00926.
3. 5-Aminolevulinate => Porphobilinogen. Reaction R00036 (hemB), as in step 3 of module M00926.
4. Porphobilinogen => Hydroxymethylbilane. Reaction R00084 (hemC), as in step 4 of module M00926.
5. Hydroxymethylbilane => Uroporphyrinogen III. Reaction R03165 (hemD), as in step 5 of module M00926.
6. Uroporphyrinogen III => Precorrin 2. 2 S-Adenosyl-L-methionine + Uroporphyrinogen III <=> 2 S-Adenosyl-L-homocysteine + Precorrin 2 (R03194, EC 2.1.1.107). Catalysed by uroporphyrin-III C-methyltransferase / precorrin-2 dehydrogenase / sirohydrochlorin ferrochelatase: cysG (AMETH_2992); uroporphyrinogen III methyltransferase / synthase: hemD.
7. Precorrin 2 => Sirohydrochlorin. Precorrin 2 + NAD+ <=> Sirohydrochlorin + NADH + H+ (R03947, EC 1.3.1.76). Catalysed by uroporphyrin-III C-methyltransferase / precorrin-2 dehydrogenase / sirohydrochlorin ferrochelatase: cysG.
8. Sirohydrochlorin => Siroheme. Siroheme + 2 H+ <=> Fe2+ + Sirohydrochlorin (R02864, EC 4.99.1.4). Catalysed by uroporphyrin-III C-methyltransferase / precorrin-2 dehydrogenase / sirohydrochlorin ferrochelatase: cysG.

NAD biosynthesis, aspartate => quinolinate => NAD (module M00115, complete in this genome)
1. L-Aspartate => Iminoaspartate. L-Aspartate + Oxygen <=> Iminoaspartate + Hydrogen peroxide (R00481, EC 1.4.3.16). Catalysed by L-aspartate oxidase: nadB (AMETH_5103). Alternatively: L-Aspartate + NAD+ <=> Iminoaspartate + NADH + H+ (R07410, EC 1.4.1.21). Catalysed by aspartate dehydrogenase: AMETH_6040. Alternatively: L-Aspartate + NADP+ <=> Iminoaspartate + NADPH + H+ (R07407, EC 1.4.1.21). Catalysed by aspartate dehydrogenase: AMETH_6040.
2. Iminoaspartate => Quinolinate. Quinolinate + 2 H2O + Orthophosphate <=> Iminoaspartate + Glycerone phosphate (R04292, EC 2.5.1.72). Catalysed by quinolinate synthase: nadA (AMETH_5104).
3. Quinolinate => Nicotinate D-ribonucleotide. Nicotinate D-ribonucleotide + Diphosphate + CO2 <=> Quinolinate + 5-Phospho-alpha-D-ribose 1-diphosphate (R03348, EC 2.4.2.19). Catalysed by nicotinate-nucleotide pyrophosphorylase (carboxylating): nadC (AMETH_5102).
4. Nicotinate D-ribonucleotide => Deamino-NAD+. ATP + Nicotinate D-ribonucleotide <=> Diphosphate + Deamino-NAD+ (R03005, EC 2.7.7.18). Catalysed by nicotinate-nucleotide adenylyltransferase: nadD (AMETH_1783).
5. Deamino-NAD+ => NAD+. ATP + Deamino-NAD+ + L-Glutamine + H2O <=> AMP + Diphosphate + NAD+ + L-Glutamate (R00257, EC 6.3.5.1). Catalysed by NAD+ synthase (glutamine-hydrolysing): AMETH_3384.

Pyrimidine ribonucleotide biosynthesis, UMP => UDP/UTP,CDP/CTP (module M00052, complete in this genome)
1. UMP <=> UDP. ATP + UMP <=> ADP + UDP (R00158, EC 2.7.4.22). Catalysed by uridylate kinase: pyrH (AMETH_1642).
2. UDP <=> UTP. ATP + UDP <=> ADP + UTP (R00156, EC 2.7.4.6). Catalysed by nucleoside-diphosphate kinase: ndk (AMETH_1770).
3. UTP => CTP. ATP + UTP + Ammonia <=> ADP + Orthophosphate + CTP (R00571, EC 6.3.4.2). Catalysed by CTP synthase: pyrG (AMETH_2699). Alternatively: ATP + UTP + L-Glutamine + H2O <=> ADP + Orthophosphate + CTP + L-Glutamate (R00573, EC 6.3.4.2). Catalysed by CTP synthase: pyrG.
4. CTP <=> CDP. ATP + CDP <=> ADP + CTP (R00570, EC 2.7.4.6). Catalysed by nucleoside-diphosphate kinase: ndk.

Pantothenate biosynthesis, valine/L-aspartate => pantothenate (module M00119, complete in this genome)
1. L-Valine <=> 3-Methyl-2-oxobutanoic acid. L-Valine + 2-Oxoglutarate <=> 3-Methyl-2-oxobutanoic acid + L-Glutamate (R01214, EC 2.6.1.42). Catalysed by branched-chain amino acid aminotransferase: ilvE (AMETH_5138).
2. 3-Methyl-2-oxobutanoic acid => 2-Dehydropantoate. 5,10-Methylenetetrahydrofolate + 3-Methyl-2-oxobutanoic acid + H2O <=> Tetrahydrofolate + 2-Dehydropantoate (R01226, EC 2.1.2.11). Catalysed by 3-methyl-2-oxobutanoate hydroxymethyltransferase: panB (AMETH_1086).
3. 2-Dehydropantoate => (R)-Pantoate. (R)-Pantoate + NADP+ <=> 2-Dehydropantoate + NADPH + H+ (R02472, EC 1.1.1.169). Catalysed by 2-dehydropantoate 2-reductase: apbA (AMETH_4292).
4. New starting compound: L-Aspartate => beta-Alanine. L-Aspartate <=> beta-Alanine + CO2 (R00489, EC 4.1.1.11). Catalysed by aspartate 1-decarboxylase: panD (AMETH_6562).
5. (R)-Pantoate + beta-Alanine => Pantothenate. ATP + (R)-Pantoate + beta-Alanine <=> AMP + Diphosphate + Pantothenate (R02473, EC 6.3.2.1). Catalysed by pantoate--beta-alanine ligase: panC (AMETH_6563).

Coenzyme A biosynthesis, pantothenate => CoA (module M00120, complete in this genome)
1. Pantothenate => D-4'-Phosphopantothenate. ATP + Pantothenate <=> ADP + D-4'-Phosphopantothenate (R03018, EC 2.7.1.33). Catalysed by type I pantothenate kinase: coaA (AMETH_0201); type III pantothenate kinase: coaX (AMETH_6561).
2. D-4'-Phosphopantothenate => (R)-4'-Phosphopantothenoyl-L-cysteine. CTP + D-4'-Phosphopantothenate + L-Cysteine <=> CMP + Diphosphate + (R)-4'-Phosphopantothenoyl-L-cysteine (R04231, EC 6.3.2.5). Catalysed by phosphopantothenoylcysteine decarboxylase / phosphopantothenate---cysteine ligase: dfp (AMETH_4138).
3. (R)-4'-Phosphopantothenoyl-L-cysteine => Pantetheine 4'-phosphate. (R)-4'-Phosphopantothenoyl-L-cysteine <=> Pantetheine 4'-phosphate + CO2 (R03269, EC 4.1.1.36). Catalysed by phosphopantothenoylcysteine decarboxylase / phosphopantothenate---cysteine ligase: dfp.
4. Pantetheine 4'-phosphate => Dephospho-CoA. ATP + Pantetheine 4'-phosphate <=> Diphosphate + Dephospho-CoA (R03035, EC 2.7.7.3). Catalysed by pantetheine-phosphate adenylyltransferase: coaD (AMETH_1560).
5. Dephospho-CoA => CoA. ATP + Dephospho-CoA <=> ADP + CoA (R00130, EC 2.7.1.24). Catalysed by dephospho-CoA kinase: coaE (AMETH_2607).

Biotin biosynthesis, pimeloyl-ACP/CoA => biotin (module M00123, complete in this genome)
1. Pimeloyl-[acyl-carrier protein] => 8-Amino-7-oxononanoate. Pimeloyl-[acyl-carrier protein] + L-Alanine <=> 8-Amino-7-oxononanoate + Acyl-carrier protein + CO2 (R10124, EC 2.3.1.47). Catalysed by 8-amino-7-oxononanoate synthase: bioF (AMETH_1664), bioF (AMETH_3250).
2. New starting compound: Pimeloyl-CoA => 8-Amino-7-oxononanoate. Pimeloyl-CoA + L-Alanine <=> 8-Amino-7-oxononanoate + CoA + CO2 (R03210, EC 2.3.1.47). Catalysed by 8-amino-7-oxononanoate synthase: bioF.
3. 8-Amino-7-oxononanoate => 7,8-Diaminononanoate. S-Adenosyl-L-methionine + 8-Amino-7-oxononanoate <=> S-Adenosyl-4-methylthio-2-oxobutanoate + 7,8-Diaminononanoate (R03231, EC 2.6.1.62). Catalysed by adenosylmethionine---8-amino-7-oxononanoate aminotransferase: bioA (AMETH_3249).
4. 7,8-Diaminononanoate => Dethiobiotin. ATP + 7,8-Diaminononanoate + CO2 <=> ADP + Orthophosphate + Dethiobiotin (R03182, EC 6.3.3.3). Catalysed by dethiobiotin synthetase: bioD (AMETH_5109).
5. Dethiobiotin => Biotin. Dethiobiotin + Sulfur donor + 2 S-Adenosyl-L-methionine + 2 e- + 2 H+ <=> Biotin + 2 L-Methionine + 2 5'-Deoxyadenosine (R01078, EC 2.8.1.6). Catalysed by biotin synthase: bioB (AMETH_3248).

Adenine ribonucleotide biosynthesis, IMP => ADP,ATP (module M00049, complete in this genome)
1. IMP => N6-(1,2-Dicarboxyethyl)-AMP. GTP + IMP + L-Aspartate <=> GDP + Orthophosphate + N6-(1,2-Dicarboxyethyl)-AMP (R01135, EC 6.3.4.4). Catalysed by adenylosuccinate synthase: purA (AMETH_6846).
2. N6-(1,2-Dicarboxyethyl)-AMP => AMP. N6-(1,2-Dicarboxyethyl)-AMP <=> Fumarate + AMP (R01083, EC 4.3.2.2). Catalysed by adenylosuccinate lyase: purB (AMETH_6868).
3. AMP => ADP. ATP + AMP <=> 2 ADP (R00127, EC 2.7.4.3). Catalysed by adenylate kinase: adk (AMETH_0675).
4. ADP => ATP. ATP + NDP <=> ADP + Nucleoside triphosphate (R00331, EC 2.7.4.6). Catalysed by nucleoside-diphosphate kinase: ndk.

Lipoic acid biosynthesis, plants and bacteria, octanoyl-ACP => dihydrolipoyl-E2/H (module M00881, complete in this genome)
1. Octanoyl-[acp] => [Lipoyl-carrier protein E2]-N6-octanoyl-L-lysine. Octanoyl-[acp] + Lipoyl-carrier protein E2 <=> [Lipoyl-carrier protein E2]-N6-octanoyl-L-lysine + Acyl-carrier protein (R12427, EC 2.3.1.181). Catalysed by lipoyl(octanoyl) transferase: lipB (AMETH_5147).
2. [Lipoyl-carrier protein E2]-N6-octanoyl-L-lysine => Enzyme N6-(dihydrolipoyl)lysine. [Lipoyl-carrier protein E2]-N6-octanoyl-L-lysine + [Fe-S] cluster scaffold protein carrying a [4Fe-4S]2+ cluster + 2 S-Adenosyl-L-methionine + 2 Reduced [2Fe-2S] ferredoxin + 8 H+ <=> Enzyme N6-(dihydrolipoyl)lysine + [Fe-S] cluster scaffold protein + 2 Hydrogen sulfide + 4 Fe2+ + 2 L-Methionine + 2 5'-Deoxyadenosine + 2 Oxidized [2Fe-2S] ferredoxin (R12423, EC 2.8.1.8). Catalysed by lipoyl synthase: lipA (AMETH_5152).
3. From the substrate of step 1: Octanoyl-[acp] => [Glycine cleavage system H]-N6-octanoyl-L-lysine. Octanoyl-[acp] + Glycine cleavage system H <=> [Glycine cleavage system H]-N6-octanoyl-L-lysine + Acyl-carrier protein (R12428, EC 2.3.1.181). Catalysed by lipoyl(octanoyl) transferase: lipB.
4. [Glycine cleavage system H]-N6-octanoyl-L-lysine => Dihydrolipoylprotein. [Glycine cleavage system H]-N6-octanoyl-L-lysine + [Fe-S] cluster scaffold protein carrying a [4Fe-4S]2+ cluster + 2 S-Adenosyl-L-methionine + 2 Reduced [2Fe-2S] ferredoxin + 8 H+ <=> Dihydrolipoylprotein + [Fe-S] cluster scaffold protein + 2 Hydrogen sulfide + 4 Fe2+ + 2 L-Methionine + 2 5'-Deoxyadenosine + 2 Oxidized [2Fe-2S] ferredoxin (R12424, EC 2.8.1.8). Catalysed by lipoyl synthase: lipA.

Cobalamin biosynthesis, aerobic, uroporphyrinogen III => precorrin 2 => cobyrinate a,c-diamide (module M00925, partly present)
1. Uroporphyrinogen III => Precorrin 2. Reaction R03194 (cysG, hemD), as in step 6 of module M00846.
2. Precorrin 2 => Precorrin 3A. S-Adenosyl-L-methionine + Precorrin 2 <=> S-Adenosyl-L-homocysteine + Precorrin 3A + H+ (R03948, EC 2.1.1.130). Catalysed by precorrin-2 C20-methyltransferase / precorrin-3B C17-methyltransferase: cobI (AMETH_5464).
3. Precorrin 3A => Precorrin 3B. Precorrin 3A + Oxygen + NADH + H+ <=> Precorrin 3B + NAD+ + H2O (R05217, EC 1.14.13.83). Catalysed by precorrin-3B synthase: cobG (AMETH_5466).
4. Precorrin 3B => Precorrin 4. S-Adenosyl-L-methionine + Precorrin 3B <=> S-Adenosyl-L-homocysteine + Precorrin 4 (R05180, EC 2.1.1.131). Catalysed by precorrin-2 C20-methyltransferase / precorrin-3B C17-methyltransferase: cobI.
5. Precorrin 4 => Precorrin 5. S-Adenosyl-L-methionine + Precorrin 4 <=> S-Adenosyl-L-homocysteine + Precorrin 5 (R05181, EC 2.1.1.133). Catalysed by precorrin-4/cobalt-precorrin-4 C11-methyltransferase: cobM (AMETH_5459).
6. Precorrin 5 => Precorrin 6X. Reaction R05219. No gene is listed for this step.
7. Precorrin 6X => Precorrin 6Y. Precorrin 6Y + NADP+ <=> Precorrin 6X + NADPH + H+ (R05150, EC 1.3.1.54). Catalysed by precorrin-6A/cobalt-precorrin-6A reductase: cobK (AMETH_5461).
8. Precorrin 6Y => Precorrin 8X. 2 S-Adenosyl-L-methionine + Precorrin 6Y <=> 2 S-Adenosyl-L-homocysteine + Precorrin 8X + CO2 (R05149, EC 2.1.1.132). Catalysed by precorrin-6B C5,15-methyltransferase / cobalt-precorrin-6B C5,C15-methyltransferase: cobL (AMETH_5458).
9. Precorrin 8X <=> Hydrogenobyrinate (R05177, EC 5.4.99.61). Catalysed by precorrin-8X/cobalt-precorrin-8 methylmutase: cobH (AMETH_5465).
10. Hydrogenobyrinate => Hydrogenobyrinate a,c diamide. Hydrogenobyrinate + 2 L-Glutamine + 2 ATP + 2 H2O <=> Hydrogenobyrinate a,c diamide + 2 Orthophosphate + 2 L-Glutamate + 2 ADP (R05224, EC 6.3.5.9). Catalysed by cobyrinic acid a,c-diamide synthase: cobB (AMETH_5455).
11. Hydrogenobyrinate a,c diamide => Cob(II)yrinate a,c diamide. Hydrogenobyrinate a,c diamide + Cobalt ion + ATP + H2O <=> Cob(II)yrinate a,c diamide + Orthophosphate + ADP + H+ (R05227, EC 6.6.1.2). Catalysed by cobaltochelatase CobN: cobN (AMETH_5490).

Heme biosynthesis, plants and bacteria, glutamate => heme (module M00121, partly present)
1. L-Glutamate => L-Glutamyl-tRNA(Glu). tRNA(Glu) + L-Glutamate + ATP <=> L-Glutamyl-tRNA(Glu) + Diphosphate + AMP (R05578, EC 6.1.1.17). Catalysed by glutamyl-tRNA synthetase: gltX (AMETH_1518).
2. L-Glutamyl-tRNA(Glu) => (S)-4-Amino-5-oxopentanoate. Reaction R04109 (hemA), as in step 1 of module M00926.
3. (S)-4-Amino-5-oxopentanoate => 5-Aminolevulinate. Reaction R02272 (hemL), as in step 2 of module M00926.
4. 5-Aminolevulinate => Porphobilinogen. Reaction R00036 (hemB), as in step 3 of module M00926.
5. Porphobilinogen => Hydroxymethylbilane. Reaction R00084 (hemC), as in step 4 of module M00926.
6. Hydroxymethylbilane => Uroporphyrinogen III. Reaction R03165 (hemD), as in step 5 of module M00926.
7. Uroporphyrinogen III => Coproporphyrinogen III. Reaction R03197 (hemE), as in step 6 of module M00926.
8. Coproporphyrinogen III => Protoporphyrinogen IX. Reaction R03220 or R06895. No gene is listed for this step.
9. Protoporphyrinogen IX => Protoporphyrin. Protoporphyrinogen IX + 3 Oxygen <=> Protoporphyrin + 3 Hydrogen peroxide (R03222, EC 1.3.3.4). Catalysed by protoporphyrinogen/coproporphyrinogen III oxidase: hemY.
10. Protoporphyrin => Heme. Protoporphyrin + Fe2+ <=> Heme + 2 H+ (R00310, EC 4.98.1.1). Catalysed by protoporphyrin/coproporphyrin ferrochelatase: hemH.

Riboflavin biosynthesis, plants and bacteria, GTP => riboflavin/FMN/FAD (module M00125, partly present)
1. GTP => 2,5-Diamino-6-(5-phospho-D-ribosylamino)pyrimidin-4(3H)-one. GTP + 4 H2O <=> Formate + 2,5-Diamino-6-(5-phospho-D-ribosylamino)pyrimidin-4(3H)-one + 2 Orthophosphate (R00425, EC 3.5.4.25). Catalysed by GTP cyclohydrolase II: ribA (AMETH_3286); 3,4-dihydroxy 2-butanone 4-phosphate synthase / GTP cyclohydrolase II: ribA (AMETH_3286), ribA (AMETH_4612), ribA (AMETH_2413), ribA (AMETH_4128), ribA (AMETH_4636).
2. 2,5-Diamino-6-(5-phospho-D-ribosylamino)pyrimidin-4(3H)-one => 5-Amino-6-(5'-phosphoribosylamino)uracil. Reaction R03459. No gene is listed for this step.
3. 5-Amino-6-(5'-phosphoribosylamino)uracil => 5-Amino-6-(5'-phospho-D-ribitylamino)uracil. Reaction R03458. No gene is listed for this step.
4. 5-Amino-6-(5'-phospho-D-ribitylamino)uracil => 5-Amino-6-(1-D-ribitylamino)uracil. Reaction R07280. No gene is listed for this step.
5. New starting compound: D-Ribulose 5-phosphate => L-3,4-Dihydroxybutan-2-one 4-phosphate. D-Ribulose 5-phosphate <=> L-3,4-Dihydroxybutan-2-one 4-phosphate + Formate (R07281, EC 4.1.99.12). Catalysed by 3,4-dihydroxy 2-butanone 4-phosphate synthase: ribA; 3,4-dihydroxy 2-butanone 4-phosphate synthase / GTP cyclohydrolase II: ribA.
6. 5-Amino-6-(1-D-ribitylamino)uracil + L-3,4-Dihydroxybutan-2-one 4-phosphate => 6,7-Dimethyl-8-(D-ribityl)lumazine. 5-Amino-6-(1-D-ribitylamino)uracil + L-3,4-Dihydroxybutan-2-one 4-phosphate <=> 6,7-Dimethyl-8-(D-ribityl)lumazine + 2 H2O + Orthophosphate (R04457, EC 2.5.1.78). Catalysed by 6,7-dimethyl-8-ribityllumazine synthase: ribH (AMETH_4127).
7. 6,7-Dimethyl-8-(D-ribityl)lumazine => Riboflavin. 2 6,7-Dimethyl-8-(D-ribityl)lumazine <=> Riboflavin + 5-Amino-6-(1-D-ribitylamino)uracil (R00066, EC 2.5.1.9). Catalysed by riboflavin synthase: ribC (AMETH_4129).
8. Riboflavin => FMN. ATP + Riboflavin <=> ADP + FMN (R00549, EC 2.7.1.26). Catalysed by riboflavin kinase / FMN adenylyltransferase: ribF (AMETH_2460), ribF (AMETH_5244).
9. FMN => FAD. ATP + FMN <=> Diphosphate + FAD (R00161, EC 2.7.7.2). Catalysed by riboflavin kinase / FMN adenylyltransferase: ribF.

De novo pyrimidine biosynthesis, glutamine (+ PRPP) => UMP (module M00051, partly present)
1. L-Glutamine => Carbamoyl phosphate. 2 ATP + L-Glutamine + HCO3- + H2O <=> 2 ADP + Orthophosphate + L-Glutamate + Carbamoyl phosphate (R00575, EC 6.3.5.5). Catalysed by carbamoyl-phosphate synthase large subunit: carB (AMETH_4143); carbamoyl-phosphate synthase small subunit: carA (AMETH_4144).
2. Carbamoyl phosphate => N-Carbamoyl-L-aspartate. Carbamoyl phosphate + L-Aspartate <=> Orthophosphate + N-Carbamoyl-L-aspartate (R01397, EC 2.1.3.2). Catalysed by aspartate carbamoyltransferase catalytic subunit: pyrB (AMETH_4147).
3. N-Carbamoyl-L-aspartate => (S)-Dihydroorotate. (S)-Dihydroorotate + H2O <=> N-Carbamoyl-L-aspartate (R01993, EC 3.5.2.3). Catalysed by dihydroorotase: pyrC (AMETH_4146).
4. (S)-Dihydroorotate => Orotate. (S)-Dihydroorotate + Quinone <=> Orotate + Hydroquinone (R01868, EC 1.3.5.2). Catalysed by dihydroorotate dehydrogenase: pyrD (AMETH_2502).
5. Orotate + 5-Phospho-alpha-D-ribose 1-diphosphate => Orotidine 5'-phosphate. Orotidine 5'-phosphate + Diphosphate <=> Orotate + 5-Phospho-alpha-D-ribose 1-diphosphate (R01870, EC 2.4.2.10). Catalysed by orotate phosphoribosyltransferase: pyrE (AMETH_6807).
6. Orotidine 5'-phosphate => UMP. Orotidine 5'-phosphate <=> UMP + CO2 (R00965, EC 4.1.1.23). Catalysed by orotidine-5'-phosphate decarboxylase: pyrF (AMETH_4142).

Menaquinone biosynthesis, chorismate (+ polyprenyl-PP) => menaquinol (module M00116, partly present)
1. Chorismate <=> Isochorismate. Reaction R01717. No gene is listed for this step.
